Thiamine metabolism - Salmonella enterica subsp. enterica serovar Enteritidis OLF-SE1-1019-1
KEGG pathway senl00730
Organism: Salmonella enterica subsp. enterica serovar Enteritidis OLF-SE1-1019-1 (Prokaryotes > Bacteria > Enterobacteria > Salmonella)
Derived from the reference map by orthology, which does not show that the pathway is active here.
Class: Metabolism > Metabolism of cofactors and vitamins

## Thiamine biosynthesis, prokaryotes, AIR (+ DXP/tyrosine) => TMP/TPP (module M00127, complete in this genome)
Step 1: Sulfur-carrier protein => Adenylyl-[sulfur-carrier protein]. Sulfur-carrier protein + ATP <=> Adenylyl-[sulfur-carrier protein] + Diphosphate (R07459, EC 2.7.7.73). Catalysed by sulfur carrier protein ThiS adenylyltransferase: IY59_20935.
Step 2: Adenylyl-[sulfur-carrier protein] => Thiocarboxy-[sulfur-carrier protein]. [Enzyme]-S-sulfanylcysteine + Adenylyl-[sulfur-carrier protein] + Reduced acceptor <=> AMP + Thiocarboxy-[sulfur-carrier protein] + [Enzyme]-cysteine + Acceptor (R07461, EC 2.8.1.4). Catalysed by tRNA uracil 4-sulfurtransferase: IY59_02125.
Step 3: New starting compound: L-Tyrosine => Iminoglycine. L-Tyrosine + S-Adenosyl-L-methionine + Reduced acceptor <=> Iminoglycine + 4-Cresol + 5'-Deoxyadenosine + L-Methionine + Acceptor (R10246, EC 4.1.99.19). Catalysed by 2-iminoacetate synthase: thiH (IY59_20920).
Step 4: 1-Deoxy-D-xylulose 5-phosphate + Iminoglycine + Thiocarboxy-[sulfur-carrier protein] => 2-[(2R,5Z)-2-Carboxy-4-methylthiazol-5(2H)-ylidene]ethyl phosphate. 1-Deoxy-D-xylulose 5-phosphate + Iminoglycine + Thiocarboxy-[sulfur-carrier protein] <=> 2-[(2R,5Z)-2-Carboxy-4-methylthiazol-5(2H)-ylidene]ethyl phosphate + Sulfur-carrier protein + 2 H2O (R10247, EC 2.8.1.10). Catalysed by thiazole synthase: IY59_20925.
Step 5: 2-[(2R,5Z)-2-Carboxy-4-methylthiazol-5(2H)-ylidene]ethyl phosphate => 2-(2-Carboxy-4-methylthiazol-5-yl)ethyl phosphate. Reaction R09977. No gene is listed for this step.
Step 6: New starting compound: Aminoimidazole ribotide => 4-Amino-2-methyl-5-(phosphooxymethyl)pyrimidine. Aminoimidazole ribotide + S-Adenosyl-L-methionine <=> 4-Amino-2-methyl-5-(phosphooxymethyl)pyrimidine + 5'-Deoxyadenosine + L-Methionine + Formate + CO (R03472, EC 4.1.99.17). Catalysed by phosphomethylpyrimidine synthase: IY59_20945.
Step 7: 4-Amino-2-methyl-5-(phosphooxymethyl)pyrimidine => 4-Amino-5-hydroxymethyl-2-methylpyrimidine diphosphate. ATP + 4-Amino-2-methyl-5-(phosphooxymethyl)pyrimidine <=> ADP + 4-Amino-5-hydroxymethyl-2-methylpyrimidine diphosphate (R04509, EC 2.7.4.7). Catalysed by hydroxymethylpyrimidine/phosphomethylpyrimidine kinase: IY59_11115.
Step 8: 4-Amino-5-hydroxymethyl-2-methylpyrimidine diphosphate + 2-(2-Carboxy-4-methylthiazol-5-yl)ethyl phosphate => Thiamin monophosphate. 4-Amino-5-hydroxymethyl-2-methylpyrimidine diphosphate + 2-(2-Carboxy-4-methylthiazol-5-yl)ethyl phosphate <=> Thiamin monophosphate + Diphosphate + CO2 (R10712, EC 2.5.1.3). Catalysed by thiamine-phosphate pyrophosphorylase: IY59_20940.
Step 9: Thiamin monophosphate => Thiamin diphosphate. ATP + Thiamin monophosphate <=> ADP + Thiamin diphosphate (R00617, EC 2.7.4.16). Catalysed by thiamine-monophosphate kinase: IY59_02095.

## Thiamine salvage pathway, HMP/HET => TMP (module M00899, complete in this genome)
Step 1: 5-(2-Hydroxyethyl)-4-methylthiazole => 4-Methyl-5-(2-phosphooxyethyl)thiazole. ATP + 5-(2-Hydroxyethyl)-4-methylthiazole <=> ADP + 4-Methyl-5-(2-phosphooxyethyl)thiazole (R04448, EC 2.7.1.50). Catalysed by hydroxyethylthiazole kinase: IY59_11120.
Step 2: New starting compound: 4-Amino-5-hydroxymethyl-2-methylpyrimidine => 4-Amino-2-methyl-5-(phosphooxymethyl)pyrimidine. ATP + 4-Amino-5-hydroxymethyl-2-methylpyrimidine <=> ADP + 4-Amino-2-methyl-5-(phosphooxymethyl)pyrimidine (R03471, EC 2.7.1.49). Catalysed by hydroxymethylpyrimidine/phosphomethylpyrimidine kinase: IY59_11115.
Step 3: 4-Amino-2-methyl-5-(phosphooxymethyl)pyrimidine => 4-Amino-5-hydroxymethyl-2-methylpyrimidine diphosphate. Reaction R04509 (IY59_11115), as in step 7 of module M00127.
Step 4: 4-Amino-5-hydroxymethyl-2-methylpyrimidine diphosphate + 4-Methyl-5-(2-phosphooxyethyl)thiazole => Thiamin monophosphate. 4-Amino-5-hydroxymethyl-2-methylpyrimidine diphosphate + 4-Methyl-5-(2-phosphooxyethyl)thiazole <=> Diphosphate + Thiamin monophosphate (R03223, EC 2.5.1.3). Catalysed by thiamine-phosphate pyrophosphorylase: IY59_20940.

## Further reactions
Thiamin monophosphate => Thiamine. Thiamin monophosphate + H2O <=> Thiamine + Orthophosphate (R02135, EC 3.1.3.100). Catalysed by ribosome biogenesis GTPase / thiamine phosphate phosphatase: IY59_21820.
Thiamin diphosphate => Thiamin monophosphate. Thiamin diphosphate + H2O <=> Thiamin monophosphate + Orthophosphate (R00615, EC 3.6.1.-). Catalysed by ribosome biogenesis GTPase / thiamine phosphate phosphatase: IY59_21820.
Thiamin diphosphate => Thiamin triphosphate. Thiamin diphosphate + ADP <=> Thiamin triphosphate + AMP (R11319, EC 2.7.4.3). Catalysed by adenylate kinase: adk (IY59_02440).
Thiamine => Thiamin monophosphate. ATP + Thiamine <=> ADP + Thiamin monophosphate (R02134, EC 2.7.1.89). Catalysed by thiamine kinase: thiK (IY59_09790).
D-Glyceraldehyde 3-phosphate + Pyruvate => 1-Deoxy-D-xylulose 5-phosphate. Pyruvate + D-Glyceraldehyde 3-phosphate <=> 1-Deoxy-D-xylulose 5-phosphate + CO2 (R05636, EC 2.2.1.7). Catalysed by 1-deoxy-D-xylulose-5-phosphate synthase: IY59_02110.
[Enzyme]-cysteine + L-Cysteine => [Enzyme]-S-sulfanylcysteine. [Enzyme]-cysteine + L-Cysteine <=> [Enzyme]-S-sulfanylcysteine + L-Alanine (R07460, EC 2.8.1.7). Catalysed by cysteine desulfurase: IY59_13135.

## Modules complete in this genome
Thiamine biosynthesis, prokaryotes, AIR (+ DXP/tyrosine) => TMP/TPP (M00127)
Thiamine salvage pathway, HMP/HET => TMP (M00899)
